One subsystem of 892_or_mb1_mdr_rdr_dp_mb2_lib_bz_fix (JorgeAEP/JorgeEspejel_MasterThesis), a genome-scale metabolic model of an organism or community that the file does not name: 12 reactions and 15 genes.
The model file names no subsystems; reactions are grouped by the subsystem or pathway that their identifiers have in BiGG, VMH, KEGG or MetaCyc, so a group may be only a fragment of its pathway.

reaction | equation | compartment | EC | gene rule | PMID
GTP cyclohydrolase II | GTP + 3 H2O → 2 5 Diamino 6 hydroxy 4 5 phosphoribosylamino pyrimidine + Formate + 2 H+ + Diphosphate | cytosol | - | OIDAAP_04964 | -
6-hydroxymethyl-dihydropterin pyrophosphokinase | 6-hydroxymethyl dihydropterin + ATP → 6-hydroxymethyl-dihydropterin pyrophosphate + AMP + H+ | cytosol | - | OIDAAP_04814 | -
N-(1-amino-1-carboxy-2-ethyl)-glutamic acid Synthase | L-Glutamate + O-Phospho-L-serine → Phosphate + N-(1-amino-1-carboxy-2-ethyl)-glutamic acid | cytosol | - | - | -
DAPAS | H2O + Nicotinamide adenine dinucleotide + N-(1-amino-1-carboxy-2-ethyl)-glutamic acid → 2,3-diaminopropionate + 2-Oxoglutarate + H+ + Nicotinamide adenine dinucleotide - reduced | cytosol | - | OIDAAP_03011 | -
Nucleotide phosphatase | Nicotinate D-ribonucleoside + Phosphate ⇌ Nicotinate + Alpha-D-Ribose 1-phosphate + H+ | cytosol | - | - | -
Staphyloferrin A Mediated Iron Acquisition | Iron (Fe3+) + Staphyloferrin A ⇌ Iron bound extracellular staphyloferrin A | extracellular space | - | OIDAAP_03763 | -
Staphyloferrin B Mediated Iron Acquisition | Iron (Fe3+) + Staphyloferrin B ⇌ Iron bound extracellular staphyloferrin B | extracellular space | - | OIDAAP_03763 | -
Superoxide dismutase | 2 Superoxide anion + 2 H+ → Hydrogen peroxide + O2 | cytosol | - | OIDAAP_01821 | -
Hydrogen peroxide reductase (thioredoxin) | Hydrogen peroxide + Reduced thioredoxin → 2 H2O + Oxidized thioredoxin | cytosol | 1.11.1.15, 1.11.1.16 | OIDAAP_02983 or OIDAAP_03576 or OIDAAP_06450 or (OIDAAP_01081 and OIDAAP_06450) or (OIDAAP_02983 and OIDAAP_03576) or (OIDAAP_03576 and OIDAAP_06450) or (OIDAAP_03803 and OIDAAP_06450) | -
Glycine-cleavage complex | GcvH N6-(lipoyl)lysine + Glycine + H+ → CO2 + S-Aminomethyldihydrolipoylprotein (gcvH) | cytosol | - | OIDAAP_02415 and OIDAAP_02416 and OIDAAP_02417 | -
Glycine cleavage complex | S-Aminomethyldihydrolipoylprotein (gcvH) + 5,6,7,8-Tetrahydrofolate → Dihydrolipolprotein (gcvH) + 5,10-Methylenetetrahydrofolate + Ammonium | cytosol | - | OIDAAP_02417 and OIDAAP_04799 | -
Glycine-cleavage complex | Dihydrolipolprotein (gcvH) + Nicotinamide adenine dinucleotide ⇌ GcvH N6-(lipoyl)lysine + H+ + Nicotinamide adenine dinucleotide - reduced | cytosol | - | OIDAAP_02417 and OIDAAP_02649 | -

Genes: OIDAAP_03011, OIDAAP_02415, OIDAAP_02416, OIDAAP_02417, OIDAAP_04799, OIDAAP_02649, OIDAAP_04964, OIDAAP_04814, OIDAAP_03763, OIDAAP_01821, OIDAAP_02983, OIDAAP_03576, OIDAAP_06450, OIDAAP_01081, OIDAAP_03803

Subsystem: Cofactor and Prosthetic Group Metabolism